One subsystem of AGORA2 Salmonella enterica subsp enterica serovar Newport str CVM 37978, a genome-scale metabolic model of Salmonella enterica subsp enterica serovar Newport str CVM 37978, version 2.01: 35 reactions and 29 genes.

1. adenosylcobinamide-phosphate synthase, EC 6.3.1.10
   adenosyl-cobyric acid + 1-Aminopropan-2-ol + ATP → Adenosyl cobinamide + ADP + H+ + phosphate  (cytosol)
   Genes: 858310.3.3164_35.peg or 858310.3.484.peg

2. Adenosyl cobinamide kinase, EC 2.7.1.156
   Adenosyl cobinamide + ATP → Adenosyl cobinamide phosphate + ADP + H+  (cytosol)
   Genes: SEEN978_RS39300 or (SEEN978_RS32670 or WP_000951820.1)

3. Adenosyl cobinamide phosphate guanyltransferase, EC 2.7.1.156
   Adenosyl cobinamide phosphate + GTP + H+ → Adenosine-GDP-cobinamide + Diphosphate  (cytosol)
   Genes: 858310.3.3164_35.peg

4. Adenosylcobalamin 5-phosphate synthase, EC 3.1.3.73
   Adenosine-GDP-cobinamide + N1-(alpha-D-ribosyl)-5,6-dimethylbenzimidazole → Adenosylcobalamin + GMP + H+  (cytosol)
   Genes: 858310.3.3163_37.peg

5. Adenosyl cobinamide kinase (GTP), EC 2.7.1.156
   Adenosyl cobinamide + GTP → Adenosyl cobinamide phosphate + GDP + H+  (cytosol)
   Genes: SEEN978_RS39300 or (SEEN978_RS32670 or WP_000951820.1)

6. Cobinamide adenyltransferase, EC 2.5.1.17
   ATP + Cobinamide + H+ ⇌ Adenosyl cobinamide + triphosphate(5-)  (cytosol)
   Genes: SEEN978_RS41615

7. NADH cobIIalamin oxidoreductase, EC 1.16.1.4
   2 Cob(I)alamin + H+ + NAD+ ⇌ 2 Cob(II)alamin + NADH  (cytosol)
   Genes: SEEN978_RS39475

8. precorrin-3B C17-methyltransferase, EC 2.1.1.131
   S-Adenosyl-L-methionine + cobalt-precorrin 3 → S-Adenosyl-L-homocysteine + cobalt-precorrin 4  (cytosol)
   Genes: 858310.3.3173_9.peg or 858310.3.3174_9.peg

9. S adenosyl L methionine precorrin 1 C methyltransferase
   S-Adenosyl-L-methionine + Precorrin 1 ⇌ S-Adenosyl-L-homocysteine + dihydrosirohydrochlorin  (cytosol)
   Genes: SEEN978_RS35840

10. S adenosyl L methionine uroporphyrinogen III C methyltransferase
   S-Adenosyl-L-methionine + Uroporphyrinogen III ⇌ S-Adenosyl-L-homocysteine + H+ + Precorrin 1  (cytosol)
   Genes: SEEN978_RS35840

11. precorrin-2 C20-methyltransferase, EC 2.1.1.130
   S-Adenosyl-L-methionine + dihydrosirohydrochlorin → S-Adenosyl-L-homocysteine + H+ + Precorrin 3 A  (cytosol)
   Genes: 858310.3.3170.peg

12. sirohydrochlorin dehydrogenase (NAD), EC 1.3.1.76, 2.1.1.107
   dihydrosirohydrochlorin + NAD+ → H+ + NADH + sirohydrochlorin  (cytosol)
   Genes: 858310.3.2420_1_2.peg or 858310.3.2420_1_2.peg

13. sirohydrochlorin cobaltochelatase, irreversible, EC 4.99.1.3
   Co2+ + sirohydrochlorin → cobalt-precorrin 2 + H+  (cytosol)
   Genes: 858310.3.3171_3.peg

14. sirohydrochlorin ferrochelatase, EC 2.1.1.107, 1.3.1.76, 4.99.1.4
   Fe2+ + sirohydrochlorin → 3 H+ + Siroheme  (cytosol)
   Genes: SEEN978_RS35840 or SEEN978_RS39335

15. precorrin-4 C11-methyltransferase, EC 2.1.1.133
   S-Adenosyl-L-methionine + cobalt-precorrin 4 → S-Adenosyl-L-homocysteine + cobalt-precorrin 5 + H+  (cytosol)

16. precorrin-5 C1-methyltransferase, EC 2.1.1.-
   S-Adenosyl-L-methionine + cobalt-precorrin 5 + H2O → Acetaldehyde + S-Adenosyl-L-homocysteine + cobalt-precorrin 6 + H+  (cytosol)

17. precorrin-6A reductase, EC 1.3.1.54
   cobalt-precorrin 6 + H+ + NADPH → cobalt-dihydro-precorrin 6 + NADP+  (cytosol)
   Genes: 858310.3.3172_15.peg

18. precorrin-6Y C5,15-methyltransferase (decarboxylating), EC 2.1.1.132
   2 S-Adenosyl-L-methionine + cobalt-dihydro-precorrin 6 → 2 S-Adenosyl-L-homocysteine + CO2 + cobalt-precorrin 8 + H+  (cytosol)
   Genes: 858310.3.3177_21.peg

19. precorrin-8X methylmutase, EC 5.4.1.2
   cobalt-precorrin 8 ⇌ Cobyrinate  (cytosol)
   Genes: 858310.3.3179_24.peg

20. Cob(II)yrinate a,c-diamide synthase (glutamine-hydrolysing), EC 6.3.1.-
   2 ATP + Cobyrinate + 2 L-glutamine + H2O → 2 ADP + Cob(II)yrinate a,c diamide + 2 L-glutamate + H+ + Diphosphate  (cytosol)
   Genes: 858310.3.3181_27.peg

21. cob(II)yrinic acid a,c-diamide reductase, EC 1.16.8.1
   2 Cob(II)yrinate a,c diamide + NADH → 2 Cob(I)yrinate a,c diamide + H+ + NAD+  (cytosol)

22. cob(I)yrinic acid a,c-diamide adenosyltransferase, EC 2.5.1.17
   ATP + Cob(I)yrinate a,c diamide + H+ → Adenosyl cobyrinate diamide + triphosphate(5-)  (cytosol)
   Genes: 858310.3.3196_31.peg or 858310.3.3674_31.peg

23. Precorrin-5 C1-methyltransferase, step 2
   S-Adenosyl-L-methionine + Cobalt-precorrin-5b → S-Adenosyl-L-homocysteine + cobalt-precorrin 6  (cytosol)
   Genes: 858310.3.3178_13.peg

24. Oxygen Independent coproporphyrinogen-III oxidase, EC 1.3.99.22
   2 S-Adenosyl-L-methionine + Coproporphyrinogen III → 2 CO2 + 2 5-Deoxyadenosine + 2 L-methionine + Protoporphyrinogen IX  (cytosol)
   Genes: SEEN978_RS32850

25. protoporphyrinogen oxidase (anaerobic), EC 1.3.3.4
   3 Fumarate + Protoporphyrinogen IX → Protoporphyrin + 3 Succinate  (cytosol)
   Genes: SEEN978_RS43405

26. L threonine kinase, EC 2.7.1.177
   ATP + L-threonine → ADP + H+ + L-Threonine O-3-phosphate  (cytosol)

27. threonine-phosphate decarboxylase, EC 4.1.1.81
   H+ + L-Threonine O-3-phosphate → D-1-Aminopropan-2-ol O-phosphate + CO2  (cytosol)
   Genes: 858310.3.1544.peg

28. adenosylcobinamide-phosphate synthase, EC 6.3.1.10
   adenosyl-cobyric acid + D-1-Aminopropan-2-ol O-phosphate + ATP → Adenosyl cobinamide phosphate + ADP + H+ + phosphate  (cytosol)
   Genes: 858310.3.3180_33.peg

29. precorrin-3B C17-methyltransferase, EC 2.1.1.131
   S-Adenosyl-L-methionine + Precorrin 3B → S-Adenosyl-L-homocysteine + 3 H+ + Precorrin 4  (cytosol)
   Genes: 858310.3.3173_9.peg or 858310.3.3174_9.peg

30. precorrin-4 C11-methyltransferase, EC 2.1.1.133
   S-Adenosyl-L-methionine + Precorrin 4 → S-Adenosyl-L-homocysteine + H+ + Precorrin 5  (cytosol)
   Genes: 858310.3.3175.peg

31. precorrin-6A reductase, EC 1.3.1.54
   H+ + NADPH + Precorrin 6A → NADP+ + Precorrin 6B  (cytosol)
   Genes: 858310.3.3172_15.peg

32. precorrin-6Y C5,15-methyltransferase (decarboxylating), EC 2.1.1.132
   2 S-Adenosyl-L-methionine + Precorrin 6B → 2 S-Adenosyl-L-homocysteine + CO2 + 2 H+ + Precorrin 8  (cytosol)
   Genes: 858310.3.3176_17.peg

33. precorrin-8X methylmutase, EC 5.4.1.2
   H+ + Precorrin 8 → Hydrogenobyrinate  (cytosol)
   Genes: 858310.3.3179_24.peg

34. Hydrogenobyrinate  <=> Hydrogenobyrinate a,c diamide, EC 6.3.5.9, 6.3.5.11
   2 ATP + 2 L-glutamine + H2O + Hydrogenobyrinate → 2 ADP + 2 L-glutamate + H+ + Hydrogenobyrinate a,c diamide + Diphosphate  (cytosol)
   Genes: 858310.3.3181_27.peg

35. alpha-ribazole 5-phosphate phosphatase, EC 3.1.3.-
   N1-(5-Phospho-alpha-D-ribosyl)-5,6-dimethylbenzimidazole + H2O → phosphate + N1-(alpha-D-ribosyl)-5,6-dimethylbenzimidazole  (cytosol)
   Genes: SEEN978_RS31780

Subsystem: Vitamin B12 metabolism